bsub (cdanielmachado/carveme): Lipid Metabolism
Organism: Bacillus subtilis subsp. subtilis str. 168
6 reactions and 2 genes.
The model file names no subsystems; reactions are grouped by the subsystem or pathway that their identifiers have in BiGG, VMH, KEGG or MetaCyc, so a group may be only a fragment of its pathway.

1. Glycerophosphodiester phosphodiesterase (Glycerophosphocholine)
   Sn-Glycero-3-phosphocholine + H2O → Choline + Glycerol 3-phosphate + H+  (extracellular space)
   Genes: glpQ

2. Glycerophosphodiester phosphodiesterase (Glycerophosphoethanolamine)
   Glycerophosphoglycerol + H2O → Glycerol 3-phosphate + Glycerol + H+  (extracellular space)
   Genes: glpQ

3. Glycerophosphodiester phosphodiesterase (Glycerophosphoserine)
   Glycerophosphoserine + H2O → Glycerol 3-phosphate + H+ + L-Serine  (extracellular space)
   Genes: glpQ

4. Glycerophosphodiester phosphodiesterase (Glycerophosphoglycerol)
   Glycerophosphoglycerol [extracellular space] + H2O [cytosol] → Glycerol 3-phosphate [cytosol] + Glycerol [cytosol] + H+ [cytosol]
   Genes: glpQ

5. Hydroxypyruvate reductase (NADH)
   (R)-Glycerate + NAD+ → H+ + Hydroxypyruvate + NADH  (cytosol)

6. NAD diphosphatase, peroxisomal
   H2O + NAD+ ⇌ AMP + NMN + 2 H+  (cytosol)
   Genes: ligA

Genes: glpQ, ligA